Metabolic pathways - Bosea vaviloviae (part 9 of 10)
KEGG pathway bvv01100
Organism: Bosea vaviloviae (Prokaryotes > Bacteria > Alphaproteobacteria > Allobosea)
Genes are placed on KEGG's reference pathway by orthology. The organism may not use every step.

Further reactions:
  3-Hydroxy-9,10-secoandrosta-1,3,5(10)-triene-9,17-dione <=> 3,4-Dihydroxy-9,10-secoandrosta-1,3,5(10)-triene-9,17-dione. 3-Hydroxy-9,10-secoandrosta-1,3,5(10)-triene-9,17-dione + Reduced FMN + Oxygen <=> 3,4-Dihydroxy-9,10-secoandrosta-1,3,5(10)-triene-9,17-dione + FMN + H2O (R09819, EC 1.14.14.12). Catalysed by 3-hydroxy-9,10-secoandrosta-1,3,5(10)-triene-9,17-dione monooxygenase: BHK69_00515.
  Thymine <=> Thymidine. Thymidine + Orthophosphate <=> Thymine + 2-Deoxy-D-ribose 1-phosphate (R01570, EC 2.4.2.4). Catalysed by thymidine phosphorylase: BHK69_08520, BHK69_13755.
  dTTP <=> dTMP. dTTP + H2O <=> dTMP + Diphosphate (R11323, EC 3.6.1.9, 3.6.1.-). Catalysed by nucleoside triphosphate diphosphatase: BHK69_19565; nucleoside triphosphate pyrophosphatase: BHK69_04630, BHK69_15800.
  Thymidine <=> dTMP. dTMP + H2O <=> Thymidine + Orthophosphate (R01569, EC 3.1.3.5, 3.1.3.89). Catalysed by 5'-nucleotidase: BHK69_27775; 5'-nucleotidase / UDP-sugar diphosphatase: BHK69_01600.
  3-Hydroxypimeloyl-CoA <=> 3-Oxopimeloyl-CoA. 3-Hydroxypimeloyl-CoA + NAD+ <=> 3-Oxopimeloyl-CoA + NADH + H+ (R05305, EC 1.1.1.35). Catalysed by 3-hydroxyacyl-CoA dehydrogenase / enoyl-CoA hydratase / 3-hydroxybutyryl-CoA epimerase: BHK69_10670; 3-hydroxyacyl-CoA dehydrogenase: BHK69_29025.
  Biotin <=> Biotinyl-5'-AMP. ATP + Biotin <=> Diphosphate + Biotinyl-5'-AMP (R01074, EC 6.3.4.15). Catalysed by BirA family transcriptional regulator, biotin operon repressor / biotin---[acetyl-CoA-carboxylase] ligase: BHK69_20525.
  Biotinyl-5'-AMP <=> Holo-[carboxylase]. Biotinyl-5'-AMP + Apo-[carboxylase] <=> AMP + Holo-[carboxylase] (R05145, EC 6.3.4.15). Catalysed by BirA family transcriptional regulator, biotin operon repressor / biotin---[acetyl-CoA-carboxylase] ligase: BHK69_20525.
  (S)-Allantoin <=> (R)(-)-Allantoin (R03925, EC 5.1.99.3). Catalysed by allantoin racemase: BHK69_02615.
  Allantoate <=> (S)-Ureidoglycine. Allantoate + H2O <=> (S)-Ureidoglycine + Ammonia + CO2 (R02423, EC 3.5.3.9). Catalysed by allantoate deiminase: BHK69_05295.
  (S)-Ureidoglycine <=> (S)-Ureidoglycolate. (S)-Ureidoglycine + H2O <=> (S)-Ureidoglycolate + Ammonia (R05554, EC 3.5.3.26). Catalysed by (S)-ureidoglycine aminohydrolase: BHK69_16945.
  Urea-1-carboxylate <=> CO2. Urea-1-carboxylate + H2O <=> 2 CO2 + 2 Ammonia (R00005, EC 3.5.1.54). Catalysed by allophanate hydrolase: BHK69_25605.
  Urea <=> HCO3-. Urea + 2 H2O <=> HCO3- + 2 Ammonia (R13420, EC 3.5.1.5). Catalysed by urease subunit alpha: BHK69_13005.
  HCO3- <=> CO2. HCO3- + H+ <=> CO2 + H2O (R10092, EC 4.2.1.1). Catalysed by carbonic anhydrase: BHK69_03690.
  Maltose <=> D-Glucose. Maltose + H2O <=> 2 D-Glucose (R00028, EC 3.2.1.20). Catalysed by alpha-glucosidase: BHK69_08860, BHK69_19660.
  Maltose <=> D-Glucose. Amylose + n D-Glucose <=> n Maltose (R05196, EC 2.4.1.25). Catalysed by 4-alpha-glucanotransferase: BHK69_24650.
  S-Adenosyl-L-homocysteine <=> S-Inosyl-L-homocysteine. S-Adenosyl-L-homocysteine + H2O <=> S-Inosyl-L-homocysteine + Ammonia (R00193, EC 3.5.4.28). Catalysed by 5-methylthioadenosine/S-adenosylhomocysteine deaminase: BHK69_03040, BHK69_16015, BHK69_28470, BHK69_28485, BHK69_29700, BHK69_30615.
  4a-Hydroxytetrahydrobiopterin <=> Dihydrobiopterin. 4a-Hydroxytetrahydrobiopterin <=> Dihydrobiopterin + H2O (R04734, EC 4.2.1.96). Catalysed by 4a-hydroxytetrahydrobiopterin dehydratase: BHK69_04445.
  Tetrahydrobiopterin <=> 7,8-Dihydrobiopterin. Tetrahydrobiopterin + NADP+ <=> 7,8-Dihydrobiopterin + NADPH + H+ (R11765, EC 1.5.1.3). Catalysed by dihydrofolate reductase: BHK69_24895.
  Naringenin <=> Naringenin 7-O-beta-D-glucoside. Naringenin 7-O-beta-D-glucoside + H2O <=> Naringenin + beta-D-Glucose (R13081, EC 3.2.1.21). Catalysed by beta-glucosidase: BHK69_25405.
  Tyramine <=> 4-Hydroxyphenylacetaldehyde. Tyramine + H2O + Oxygen <=> 4-Hydroxyphenylacetaldehyde + Ammonia + Hydrogen peroxide (R02382, EC 1.4.3.4). Catalysed by monoamine oxidase: BHK69_24070.
  (S)-3-Sulfolactate <=> 3-Sulfopyruvate. (S)-3-Sulfolactate + NAD+ <=> 3-Sulfopyruvate + NADH + H+ (R05693, EC 1.1.1.310). Catalysed by (S)-sulfolactate dehydrogenase: BHK69_18040.
  (2R)-3-Sulfolactate <=> 3-Sulfopyruvate. (2R)-3-Sulfolactate + NADP+ <=> 3-Sulfopyruvate + NADPH + H+ (R07137, EC 1.1.1.338). Catalysed by (2R)-3-sulfolactate dehydrogenase (NADP+): BHK69_06980, BHK69_18045.
  (2R)-3-Sulfolactate <=> Pyruvate. (2R)-3-Sulfolactate <=> Pyruvate + HSO3- (R07633, EC 4.4.1.24). Catalysed by (2R)-sulfolactate sulfo-lyase subunit alpha: BHK69_18025; (2R)-sulfolactate sulfo-lyase subunit beta: BHK69_18030.
  (S)-4-Hydroxymandelonitrile <=> Dhurrin. Dhurrin + H2O <=> (S)-4-Hydroxymandelonitrile + beta-D-Glucose (R10035, EC 3.2.1.21). Catalysed by beta-glucosidase: BHK69_25405.
  Reduced FMN <=> Dimethylbenzimidazole. Reduced FMN + Oxygen <=> Dimethylbenzimidazole + D-Erythrose 4-phosphate + H2O (R09083, EC 1.13.11.79). Catalysed by 5,6-dimethylbenzimidazole synthase: BHK69_09235.
  2-Hydroxyhepta-2,4-dienedioate <=> 2,4-Dihydroxyhept-2-enedioate. 2-Hydroxyhepta-2,4-dienedioate + H2O <=> 2,4-Dihydroxyhept-2-enedioate (R06897, EC 4.2.1.-). Catalysed by 2-oxo-hept-3-ene-1,7-dioate hydratase: BHK69_05670, BHK69_29790.
  2-Oxohept-3-enedioate <=> 2,4-Dihydroxyhept-2-enedioate. 2-Oxohept-3-enedioate + H2O <=> 2,4-Dihydroxyhept-2-enedioate (R04132, EC 4.2.1.-). Catalysed by 2-oxo-hept-3-ene-1,7-dioate hydratase: BHK69_05670, BHK69_29790.
  S-(Hydroxymethyl)glutathione <=> S-Formylglutathione. S-(Hydroxymethyl)glutathione + NAD+ <=> S-Formylglutathione + NADH + H+ (R06983, EC 1.1.1.284). Catalysed by S-(hydroxymethyl)glutathione dehydrogenase / alcohol dehydrogenase: BHK69_27830.
  S-Formylglutathione <=> Formate. S-Formylglutathione + H2O <=> Formate + Glutathione (R00527, EC 3.1.2.12). Catalysed by S-formylglutathione hydrolase: BHK69_27835.
  Methylamine <=> N-Methyl-L-glutamate. Methylamine + L-Glutamate <=> Ammonia + N-Methyl-L-glutamate (R01586, EC 2.1.1.21). Catalysed by methylamine---glutamate N-methyltransferase subunit A: BHK69_09850; methylamine---glutamate N-methyltransferase subunit B: BHK69_09845; methylamine---glutamate N-methyltransferase subunit C: BHK69_09840.
  N-Methyl-L-glutamate <=> Formaldehyde. N-Methyl-L-glutamate + Acceptor + H2O <=> L-Glutamate + Formaldehyde + Reduced acceptor (R00609, EC 1.5.99.5). Catalysed by methylglutamate dehydrogenase subunit A: BHK69_07990; methylglutamate dehydrogenase subunit B: BHK69_07985; methylglutamate dehydrogenase subunit C: BHK69_07980; methylglutamate dehydrogenase subunit D: BHK69_07975.
  D-Galacturonate <=> D-Galactaro-1,5-lactone. D-Galacturonate + NAD+ <=> D-Galactaro-1,5-lactone + NADH + H+ (R10841, EC 1.1.1.203). Catalysed by uronate dehydrogenase: BHK69_13220, BHK69_18615.
  D-Galactaro-1,4-lactone <=> 5-Dehydro-4-deoxy-D-glucarate (R10847, EC 5.5.1.27). Catalysed by D-galactarolactone cycloisomerase: BHK69_06615, BHK69_14610.
  Molybdoenzyme molybdenum cofactor <=> Guanylyl molybdenum cofactor. Molybdoenzyme molybdenum cofactor + GTP <=> Guanylyl molybdenum cofactor + Diphosphate (R11581, EC 2.7.7.77). Catalysed by molybdenum cofactor guanylyltransferase: BHK69_10545.
  Molybdoenzyme molybdenum cofactor <=> Cytidylyl molybdenum cofactor. Molybdoenzyme molybdenum cofactor + CTP <=> Cytidylyl molybdenum cofactor + Diphosphate (R11582, EC 2.7.7.76). Catalysed by molybdenum cofactor cytidylyltransferase: BHK69_23845.
  Ureidoacrylate <=> Aminoacrylate. Ureidoacrylate + H2O <=> Aminoacrylate + Carbamate (R09980, EC 3.5.1.110). Catalysed by ureidoacrylate peracid hydrolase: BHK69_28905.
  Dopamine <=> 3,4-Dihydroxyphenylacetaldehyde. Dopamine + H2O + Oxygen <=> 3,4-Dihydroxyphenylacetaldehyde + Ammonia + Hydrogen peroxide (R04300, EC 1.4.3.4). Catalysed by monoamine oxidase: BHK69_24070.
  3-Methoxytyramine <=> 3-Methoxy-4-hydroxyphenylacetaldehyde. 3-Methoxytyramine + H2O + Oxygen <=> 3-Methoxy-4-hydroxyphenylacetaldehyde + Hydrogen peroxide + Ammonia (R04890, EC 1.4.3.4). Catalysed by monoamine oxidase: BHK69_24070.
  5-Oxoproline <=> L-Glutamate. ATP + 5-Oxoproline + 2 H2O <=> ADP + Orthophosphate + L-Glutamate (R00251, EC 3.5.2.9). Catalysed by 5-oxoprolinase (ATP-hydrolysing): BHK69_26615; 5-oxoprolinase (ATP-hydrolysing) subunit A: BHK69_17610, BHK69_21515; 5-oxoprolinase (ATP-hydrolysing) subunit B: BHK69_17600, BHK69_21530; 5-oxoprolinase (ATP-hydrolysing) subunit C: BHK69_17605, BHK69_21525.
  Propanoate <=> Propanoyl-CoA. ATP + Propanoate + CoA <=> AMP + Diphosphate + Propanoyl-CoA (R00925, EC 6.2.1.1, 6.2.1.17). Catalysed by acetyl-CoA synthetase: BHK69_02020, BHK69_15970, BHK69_28325, BHK69_28745, BHK69_30415; propionyl-CoA synthetase: prpE (BHK69_28210).
  Propanoate <=> Propanoyl-CoA. Acetyl-CoA + Propanoate <=> Acetate + Propanoyl-CoA (R00928, EC 2.8.3.1). Catalysed by propionate CoA-transferase: BHK69_13640, BHK69_21300, BHK69_28625, BHK69_30430.
  myo-Inositol 4-phosphate <=> myo-Inositol. myo-Inositol 4-phosphate + H2O <=> myo-Inositol + Orthophosphate (R01186, EC 3.1.3.25). Catalysed by myo-inositol-1(or 4)-monophosphatase: BHK69_09760, BHK69_10855, BHK69_28135.
  Glycerone <=> Glycerone phosphate. Phosphoenolpyruvate + Glycerone <=> Pyruvate + Glycerone phosphate (R01012, EC 2.7.1.121). Catalysed by phosphoenolpyruvate---glycerone phosphotransferase subunit DhaK: BHK69_14335; phosphoenolpyruvate---glycerone phosphotransferase subunit DhaL: BHK69_14310; phosphoenolpyruvate---glycerone phosphotransferase subunit DhaM: BHK69_14315.
  Glycerone <=> Glycerol. Glycerol + NAD+ <=> Glycerone + NADH + H+ (R01034, EC 1.1.1.6). Catalysed by glycerol dehydrogenase: BHK69_07190, BHK69_30500.
  4-Aminobutyraldehyde <=> 4-Aminobutanoate. 4-Aminobutyraldehyde + NADP+ + H2O <=> 4-Aminobutanoate + NADPH + H+ (R01986, EC 1.2.1.3). Catalysed by aldehyde dehydrogenase (NAD+): BHK69_06785, BHK69_16435, BHK69_17520, BHK69_22725.
  4-Aminobutyraldehyde <=> 4-Aminobutanoate. 4-Aminobutyraldehyde + NAD+ + H2O <=> 4-Aminobutanoate + NADH + H+ (R02549, EC 1.2.1.3). Catalysed by aldehyde dehydrogenase (NAD+): BHK69_06785, BHK69_16435, BHK69_17520, BHK69_22725.
  Putrescine <=> N-Acetylputrescine. Acetyl-CoA + Putrescine <=> CoA + N-Acetylputrescine (R01154, EC 2.3.1.57). Catalysed by diamine N-acetyltransferase: BHK69_10865.
  5-Hydroxy-N-formylkynurenine <=> 5-Hydroxykynurenine. 5-Hydroxy-N-formylkynurenine + H2O <=> 5-Hydroxykynurenine + Formate (R04911, EC 3.5.1.9). Catalysed by arylformamidase: BHK69_12595.
  L-Noradrenaline <=> 3,4-Dihydroxymandelaldehyde. L-Noradrenaline + H2O + Oxygen <=> 3,4-Dihydroxymandelaldehyde + Ammonia + Hydrogen peroxide (R02532, EC 1.4.3.4). Catalysed by monoamine oxidase: BHK69_24070.
  3,4-Dihydroxymandelaldehyde <=> L-Adrenaline. L-Adrenaline + H2O + Oxygen <=> 3,4-Dihydroxymandelaldehyde + Methylamine + Hydrogen peroxide (R02919, EC 1.4.3.4). Catalysed by monoamine oxidase: BHK69_24070.
  L-Metanephrine <=> 3-Methoxy-4-hydroxyphenylglycolaldehyde. L-Metanephrine + H2O + Oxygen <=> 3-Methoxy-4-hydroxyphenylglycolaldehyde + Hydrogen peroxide + Methylamine (R04894, EC 1.4.3.4). Catalysed by monoamine oxidase: BHK69_24070.
  3,4-Dihydroxymandelaldehyde <=> 3,4-Dihydroxyphenylethyleneglycol. 3,4-Dihydroxyphenylethyleneglycol + NAD+ <=> 3,4-Dihydroxymandelaldehyde + NADH + H+ (R04880, EC 1.1.1.1). Catalysed by S-(hydroxymethyl)glutathione dehydrogenase / alcohol dehydrogenase: BHK69_27830.
  L-Normetanephrine <=> 3-Methoxy-4-hydroxyphenylglycolaldehyde. L-Normetanephrine + H2O + Oxygen <=> 3-Methoxy-4-hydroxyphenylglycolaldehyde + Ammonia + Hydrogen peroxide (R04893, EC 1.4.3.4). Catalysed by monoamine oxidase: BHK69_24070.
  Creatinine <=> Creatine. Creatinine + H2O <=> Creatine (R01884, EC 3.5.2.10). Catalysed by creatinine amidohydrolase: BHK69_06955, BHK69_08365, BHK69_12310.
  Creatinine <=> N-Methylhydantoin. Creatinine + H2O <=> N-Methylhydantoin + Ammonia (R02922, EC 3.5.4.21). Catalysed by cytosine/creatinine deaminase: BHK69_03115, BHK69_06305.
  N-Methylhydantoin <=> N-Carbamoylsarcosine. ATP + N-Methylhydantoin + 2 H2O <=> ADP + Orthophosphate + N-Carbamoylsarcosine (R03187, EC 3.5.2.14). Catalysed by N-methylhydantoinase A: BHK69_06585, BHK69_06865, BHK69_06990, BHK69_17425, BHK69_17710, BHK69_18605, BHK69_21055, BHK69_28900; N-methylhydantoinase B: BHK69_06590, BHK69_06860, BHK69_06985, BHK69_17420, BHK69_17705, BHK69_21060, BHK69_28895.
  L-Glutamate 5-semialdehyde <=> L-Glutamate. L-Glutamate 5-semialdehyde + NAD+ + H2O <=> L-Glutamate + NADH + H+ (R00245, EC 1.2.1.88). Catalysed by RHH-type transcriptional regulator, proline utilization regulon repressor / proline dehydrogenase / delta 1-pyrroline-5-carboxylate dehydrogenase: BHK69_28770.
  3'-Phosphoadenylyl sulfate <=> Adenylyl sulfate. 3'-Phosphoadenylyl sulfate + H2O <=> Adenylyl sulfate + Orthophosphate (R00508, EC 3.1.3.7). Catalysed by 3'(2'), 5'-bisphosphate nucleotidase: BHK69_27175.
  Parapyruvate <=> Pyruvate. Parapyruvate <=> 2 Pyruvate (R00008, EC 4.1.3.17). Catalysed by 4-hydroxy-4-methyl-2-oxoglutarate aldolase: BHK69_06930, BHK69_07015, BHK69_16820.
  D-Galactose <=> D-Galactono-1,4-lactone. D-Galactose + NAD+ <=> D-Galactono-1,4-lactone + NADH + H+ (R01094, EC 1.1.1.48). Catalysed by D-galactose 1-dehydrogenase: BHK69_13545.
  D-Galactose <=> D-Galactono-1,4-lactone. D-Galactose + NADP+ <=> D-Galactono-1,4-lactone + NADPH + H+ (R01097, EC 1.1.1.48). Catalysed by D-galactose 1-dehydrogenase: BHK69_13545.
  Arabinan <=> L-Arabinose. Arabinan + H2O <=> Arabinan + L-Arabinose (R01762, EC 3.2.1.55). Catalysed by alpha-L-arabinofuranosidase: BHK69_11615.
  sn-Glycerol 3-phosphate <=> Glycerone phosphate. sn-Glycerol 3-phosphate + NAD+ <=> Glycerone phosphate + NADH + H+ (R00842, EC 1.1.1.94). Catalysed by glycerol-3-phosphate dehydrogenase (NAD(P)+): BHK69_02040.
  sn-Glycerol 3-phosphate <=> Glycerone phosphate. sn-Glycerol 3-phosphate + NADP+ <=> Glycerone phosphate + NADPH + H+ (R00844, EC 1.1.1.94). Catalysed by glycerol-3-phosphate dehydrogenase (NAD(P)+): BHK69_02040.
  sn-Glycerol 3-phosphate <=> Glycerol. ATP + Glycerol <=> ADP + sn-Glycerol 3-phosphate (R00847, EC 2.7.1.30). Catalysed by glycerol kinase: BHK69_21845.
  sn-Glycerol 3-phosphate <=> Glycerone phosphate. sn-Glycerol 3-phosphate + FAD <=> Glycerone phosphate + FADH2 (R00848, EC 1.1.5.3). Catalysed by glycerol-3-phosphate dehydrogenase: BHK69_06400, BHK69_23265.
  sn-Glycerol 3-phosphate <=> 1-Acyl-sn-glycerol 3-phosphate. Acyl phosphate + sn-Glycerol 3-phosphate <=> 1-Acyl-sn-glycerol 3-phosphate + Orthophosphate (R12241, EC 2.3.1.275). Catalysed by acyl phosphate:glycerol-3-phosphate acyltransferase: BHK69_17975.
  N-Acetyl-D-glucosamine 6-phosphate <=> D-Glucosamine 6-phosphate. N-Acetyl-D-glucosamine 6-phosphate + H2O <=> D-Glucosamine 6-phosphate + Acetate (R02059, EC 3.5.1.25). Catalysed by N-acetylglucosamine-6-phosphate deacetylase: BHK69_00370, BHK69_00455.
  N-Acetyl-D-glucosamine 6-phosphate <=> N-Acetylmuramic acid 6-phosphate. (R)-Lactate + N-Acetyl-D-glucosamine 6-phosphate <=> N-Acetylmuramic acid 6-phosphate + H2O (R08555, EC 4.2.1.126). Catalysed by N-acetylmuramic acid 6-phosphate etherase: BHK69_00470.
  1-Aminocyclopropane-1-carboxylate <=> 2-Oxobutanoate. 1-Aminocyclopropane-1-carboxylate + H2O <=> 2-Oxobutanoate + Ammonia (R00997, EC 3.5.99.7). Catalysed by 1-aminocyclopropane-1-carboxylate deaminase: BHK69_20730.
  5-Dehydro-4-deoxy-D-glucuronate <=> (4S)-4,6-Dihydroxy-2,5-dioxohexanoate (R04383, EC 5.3.1.17). Catalysed by 4-deoxy-L-threo-5-hexosulose-uronate ketol-isomerase: BHK69_28930.
  4-Deoxy-L-threo-hex-4-enopyranuronate <=> 5-Dehydro-4-deoxy-D-glucuronate (R13196, EC 4.2.99.25). Catalysed by unsaturated pyranuronate lyase: BHK69_28940.
  Ethanolamine <=> Acetaldehyde. Ethanolamine <=> Acetaldehyde + Ammonia (R00749, EC 4.3.1.7). Catalysed by ethanolamine ammonia-lyase large subunit: BHK69_09355; ethanolamine ammonia-lyase small subunit: BHK69_09360.
  CDP-diacylglycerol <=> Phosphatidylglycerophosphate. CDP-diacylglycerol + sn-Glycerol 3-phosphate <=> CMP + Phosphatidylglycerophosphate (R01801, EC 2.7.8.5). Catalysed by CDP-diacylglycerol---glycerol-3-phosphate 3-phosphatidyltransferase: BHK69_26755.
  CDP-diacylglycerol + Phosphatidylglycerol <=> Cardiolipin. Phosphatidylglycerol + CDP-diacylglycerol <=> Cardiolipin + CMP (R02030, EC 2.7.8.41). Catalysed by cardiolipin synthase (CMP-forming): BHK69_18175.
  Cardiolipin <=> Phosphatidylglycerol. Phosphatidylglycerol + Phosphatidylethanolamine <=> Cardiolipin + Ethanolamine (R11062, EC 2.7.8.-). Catalysed by cardiolipin synthase C: BHK69_06025.
  D-Glucose 6-phosphate <=> D-Glucose. ATP + D-Glucose <=> ADP + D-Glucose 6-phosphate (R00299, EC 2.7.1.2). Catalysed by glucokinase: BHK69_27070.
  D-Glucose 6-phosphate <=> D-Fructose 6-phosphate (R00771, EC 5.3.1.9). Catalysed by glucose-6-phosphate isomerase: BHK69_10735.
  D-Ornithine <=> 5-Amino-2-oxopentanoic acid. D-Ornithine + 2-Oxo acid <=> 5-Amino-2-oxopentanoic acid + D-Amino acid (R02459, EC 2.6.1.21). Catalysed by D-alanine transaminase: BHK69_12530.
  Glutathione <=> Cys-Gly. Glutathione + H2O <=> Cys-Gly + L-Glutamate (R00494, EC 3.4.19.13). Catalysed by gamma-glutamyltranspeptidase / glutathione hydrolase: BHK69_00105, BHK69_04365, BHK69_06925, BHK69_11865, BHK69_12260, BHK69_16025, BHK69_16065, BHK69_17730, BHK69_27475, BHK69_29895.
  Cys-Gly <=> Glycine + L-Cysteine. Cys-Gly + H2O <=> L-Cysteine + Glycine (R00899, EC 3.4.11.1, 3.4.11.2). Catalysed by leucyl aminopeptidase: BHK69_06045, BHK69_20335; aminopeptidase N: BHK69_12920.
  Glutathione <=> (5-L-Glutamyl)-L-amino acid. Glutathione + L-Amino acid <=> Cys-Gly + (5-L-Glutamyl)-L-amino acid (R01262, EC 2.3.2.2). Catalysed by gamma-glutamyltranspeptidase / glutathione hydrolase: BHK69_00105, BHK69_04365, BHK69_06925, BHK69_11865, BHK69_12260, BHK69_16025, BHK69_16065, BHK69_17730, BHK69_27475, BHK69_29895.
  Glutathione <=> R-S-Glutathione. RX + Glutathione <=> Halide + R-S-Glutathione (R03522, EC 2.5.1.18). Catalysed by glutathione S-transferase: BHK69_05370, BHK69_08220, BHK69_08690, BHK69_10365, BHK69_10930, BHK69_11305, BHK69_14105, BHK69_14400, BHK69_15190, BHK69_22950, BHK69_24035, BHK69_24845, BHK69_25335, BHK69_25775, BHK69_26680, BHK69_26820.
  R-S-Glutathione <=> R-S-Cysteinylglycine. R-S-Glutathione + H2O <=> R-S-Cysteinylglycine + L-Glutamate (R03916, EC 2.3.2.2). Catalysed by gamma-glutamyltranspeptidase / glutathione hydrolase: BHK69_00105, BHK69_04365, BHK69_06925, BHK69_11865, BHK69_12260, BHK69_16025, BHK69_16065, BHK69_17730, BHK69_27475, BHK69_29895.
  R-S-Cysteinylglycine <=> S-Substituted L-cysteine. R-S-Cysteinylglycine + H2O <=> S-Substituted L-cysteine + Glycine (R04951, EC 3.4.11.1, 3.4.11.2). Catalysed by leucyl aminopeptidase: BHK69_06045, BHK69_20335; aminopeptidase N: BHK69_12920.
  Glutathione disulfide <=> Glutathione. 2 Glutathione + NADP+ <=> Glutathione disulfide + NADPH + H+ (R00115, EC 1.8.1.7). Catalysed by glutathione reductase (NADPH): BHK69_15600.
  Glutathione <=> 5-Oxoproline + Cys-Gly. Glutathione <=> Cys-Gly + 5-Oxoproline (R11861, EC 4.3.2.7). Catalysed by glutathione-specific gamma-glutamylcyclotransferase: BHK69_02075.
  Glutathione disulfide <=> Glutathione. 2 Glutathione + ROOH <=> Glutathione disulfide + H2O + ROH (R12578, EC 1.11.1.27). Catalysed by glutaredoxin/glutathione-dependent peroxiredoxin: BHK69_10980.
  L-Fuculose 1-phosphate <=> Glycerone phosphate. L-Fuculose 1-phosphate <=> Glycerone phosphate + (S)-Lactaldehyde (R02262, EC 4.1.2.17). Catalysed by L-fuculose-phosphate aldolase: BHK69_01930, BHK69_26925.
  L-Fucose <=> L-Fucono-1,5-lactone. L-Fucose + NAD+ <=> L-Fucono-1,5-lactone + NADH + H+ (R08926, EC 1.1.1.122). Catalysed by D-threo-aldose 1-dehydrogenase: BHK69_00615.
  L-Fucono-1,5-lactone <=> L-Fuconate. L-Fucono-1,5-lactone + H2O <=> L-Fuconate (R10689, EC 3.1.1.120). Catalysed by L-fucono-1,5-lactonase: BHK69_00620.
  Nitroalkane <=> Nitrite. Ethylnitronate + Oxygen + Reduced FMN <=> Acetaldehyde + Nitrite + FMN + H2O (R00025, EC 1.13.12.16). Catalysed by nitronate monooxygenase: BHK69_27750, BHK69_29055.
  Peptide <=> L-Proline. Peptide + H2O <=> L-Proline + Peptide (R00135, EC 3.4.11.5). Catalysed by proline iminopeptidase: BHK69_00150.
  (R)-Malate <=> Pyruvate. (R)-Malate + NAD+ <=> Pyruvate + CO2 + NADH + H+ (R00215, EC 1.1.1.83). Catalysed by tartrate dehydrogenase/decarboxylase / D-malate dehydrogenase: BHK69_11530, BHK69_25025.
  4-Carboxy-4-hydroxy-2-oxoadipate <=> Oxaloacetate. 4-Carboxy-4-hydroxy-2-oxoadipate <=> Oxaloacetate + Pyruvate (R00350, EC 4.1.3.17). Catalysed by 4-hydroxy-4-methyl-2-oxoglutarate aldolase: BHK69_06930, BHK69_07015, BHK69_16820.
  4-Hydroxy-2-oxoglutarate <=> Glyoxylate. 4-Hydroxy-2-oxoglutarate <=> Pyruvate + Glyoxylate (R00470, EC 4.1.3.42). Catalysed by 2-dehydro-3-deoxyphosphogluconate aldolase / (4S)-4-hydroxy-2-oxoglutarate aldolase: BHK69_10445.
  L-Asparagine <=> L-Aspartate. L-Asparagine + H2O <=> L-Aspartate + Ammonia (R00485, EC 3.5.1.1). Catalysed by L-asparaginase: BHK69_14770; L-asparaginase / beta-aspartyl-peptidase: BHK69_08380.
  ITP <=> IMP. ITP + H2O <=> IMP + Diphosphate (R00720, EC 3.6.1.66). Catalysed by XTP/dITP diphosphohydrolase: BHK69_08605; nucleoside triphosphate diphosphatase: BHK69_19565.
  ITP <=> IDP. ATP + IDP <=> ADP + ITP (R00722, EC 2.7.4.6). Catalysed by nucleoside-diphosphate kinase: BHK69_18130.
  Ethanol <=> Acetaldehyde. Ethanol + NAD+ <=> Acetaldehyde + NADH + H+ (R00754, EC 1.1.1.1). Catalysed by S-(hydroxymethyl)glutathione dehydrogenase / alcohol dehydrogenase: BHK69_27830.
  D-Ribose <=> D-Ribose 5-phosphate. ATP + D-Ribose <=> ADP + D-Ribose 5-phosphate (R01051, EC 2.7.1.15). Catalysed by ribokinase: BHK69_05950.
  O-Acetyl-L-homoserine <=> L-Homocysteine. O-Acetyl-L-homoserine + Hydrogen sulfide <=> L-Homocysteine + Acetate (R01287, EC 2.5.1.49). Catalysed by O-acetylhomoserine (thiol)-lyase: BHK69_17195.
  Phenyllactate <=> Phenylpyruvate. Phenyllactate + NAD+ <=> Phenylpyruvate + NADH + H+ (R01370, EC 1.1.1.237). Catalysed by hydroxycarboxylate dehydrogenase B: BHK69_19355.
  Phenyllactate <=> Phenylpyruvate. Phenyllactate + NADP+ <=> Phenylpyruvate + NADPH + H+ (R01371, EC 1.1.1.237). Catalysed by hydroxycarboxylate dehydrogenase B: BHK69_19355.
  Acyl-[acyl-carrier protein] <=> trans-2,3-Dehydroacyl-[acyl-carrier protein]. Acyl-[acyl-carrier protein] + NADP+ <=> trans-2,3-Dehydroacyl-[acyl-carrier protein] + NADPH + H+ (R01404, EC 1.3.1.10). Catalysed by enoyl-[acyl-carrier protein] reductase I: BHK69_07725, BHK69_27675.
  5-Methylcytosine <=> Thymine. 5-Methylcytosine + H2O <=> Thymine + Ammonia (R01411, EC 3.5.4.1). Catalysed by cytosine/creatinine deaminase: BHK69_03115, BHK69_06305.
  D-Xylose <=> D-Xylonolactone. D-Xylose + NAD+ <=> D-Xylonolactone + NADH + H+ (R01429, EC 1.1.1.175). Catalysed by D-xylose 1-dehydrogenase: BHK69_08990, BHK69_13600.
  D-Xylonate <=> 2-Dehydro-3-deoxy-D-xylonate. D-Xylonate <=> 2-Dehydro-3-deoxy-D-xylonate + H2O (R02429, EC 4.2.1.82). Catalysed by xylonate dehydratase: BHK69_02730.
  Cob(I)alamin <=> Cobamide coenzyme. ATP + Cob(I)alamin <=> Triphosphate + Cobamide coenzyme (R01492, EC 2.5.1.17). Catalysed by cob(I)alamin adenosyltransferase: BHK69_02545; cob(I)alamin adenosyltransferase: BHK69_09315.
  Deoxycytidine <=> dCMP. dCMP + H2O <=> Deoxycytidine + Orthophosphate (R01664, EC 3.1.3.5, 3.1.3.89). Catalysed by 5'-nucleotidase: BHK69_27775; 5'-nucleotidase / UDP-sugar diphosphatase: BHK69_01600.
  Pyridoxal <=> Pyridoxine. Pyridoxine + NADP+ <=> Pyridoxal + NADPH + H+ (R01708, EC 1.1.1.65). Catalysed by pyridoxine 4-dehydrogenase: BHK69_22285.
  Pyridoxal <=> Pyridoxamine. Pyridoxamine + H2O + Oxygen <=> Pyridoxal + Ammonia + Hydrogen peroxide (R01710, EC 1.4.3.5). Catalysed by pyridoxamine 5'-phosphate oxidase: BHK69_27690.
  Pyridoxal <=> Pyridoxine. Pyridoxine + Oxygen <=> Pyridoxal + Hydrogen peroxide (R01711, EC 1.4.3.5). Catalysed by pyridoxamine 5'-phosphate oxidase: BHK69_27690.
  (R)-S-Lactoylglutathione <=> (R)-Lactate. (R)-S-Lactoylglutathione + H2O <=> Glutathione + (R)-Lactate (R01736, EC 3.1.2.6). Catalysed by hydroxyacylglutathione hydrolase: BHK69_01640, BHK69_09600.
  2-Keto-D-gluconic acid <=> D-Gluconic acid. D-Gluconic acid + FAD <=> 2-Keto-D-gluconic acid + FADH2 (R01741, EC 1.1.99.3). Catalysed by gluconate 2-dehydrogenase alpha chain: BHK69_07630; gluconate 2-dehydrogenase gamma chain: BHK69_07625.
  O-Acetyl-L-homoserine <=> L-Homoserine. Acetyl-CoA + L-Homoserine <=> CoA + O-Acetyl-L-homoserine (R01776, EC 2.3.1.31). Catalysed by homoserine O-acetyltransferase/O-succinyltransferase: BHK69_09155, BHK69_10205, BHK69_21940.
  Quinate <=> 3-Dehydroquinate. Quinate + NAD+ <=> 3-Dehydroquinate + NADH + H+ (R01872, EC 1.1.1.24). Catalysed by quinate/shikimate dehydrogenase (NAD+): BHK69_16495.
  D-Glucosamine <=> D-Glucosamine 6-phosphate. ATP + D-Glucosamine <=> ADP + D-Glucosamine 6-phosphate (R01961, EC 2.7.1.8). Catalysed by glucosamine kinase: BHK69_00465.
  O-Acetyl-L-homoserine <=> L-Homocysteine. O-Acetyl-L-homoserine + Thiosulfate + Thioredoxin + H+ <=> L-Homocysteine + Sulfite + Thioredoxin disulfide + Acetate (R02026). Catalysed by cystathionine gamma-synthase: BHK69_02120, BHK69_07560; O-acetylhomoserine (thiol)-lyase: BHK69_17195.
  Imidazole-4-acetaldehyde <=> Imidazole-4-acetate. Imidazole-4-acetaldehyde + NAD+ + H2O <=> Imidazole-4-acetate + NADH + H+ (R04065, EC 1.2.1.3). Catalysed by aldehyde dehydrogenase (NAD+): BHK69_06785, BHK69_16435, BHK69_17520, BHK69_22725.
  N-Methylhistamine <=> Methylimidazole acetaldehyde. N-Methylhistamine + H2O + Oxygen <=> Methylimidazole acetaldehyde + Ammonia + Hydrogen peroxide (R04674, EC 1.4.3.4). Catalysed by monoamine oxidase: BHK69_24070.
  (S)-Lactaldehyde <=> Methylglyoxal. (S)-Lactaldehyde + NAD+ <=> Methylglyoxal + NADH + H+ (R10715, EC 1.1.1.6). Catalysed by glycerol dehydrogenase: BHK69_07190, BHK69_30500.
  Nicotinamide-beta-riboside <=> Nicotinamide. Nicotinamide-beta-riboside + Orthophosphate <=> Nicotinamide + alpha-D-Ribose 1-phosphate (R02294, EC 2.4.2.1). Catalysed by purine-nucleoside phosphorylase: BHK69_08530.
  Nicotinamide-beta-riboside <=> Nicotinamide D-ribonucleotide. Nicotinamide D-ribonucleotide + H2O <=> Nicotinamide-beta-riboside + Orthophosphate (R02323, EC 3.1.3.5). Catalysed by 5'-nucleotidase / UDP-sugar diphosphatase: BHK69_01600.
  Nicotinamide D-ribonucleotide <=> NAD+. NAD+ + H2O <=> AMP + Nicotinamide D-ribonucleotide (R00103, EC 3.6.1.22, 3.6.1.9). Catalysed by NAD+ diphosphatase: BHK69_10015; nucleoside triphosphate diphosphatase: BHK69_19565.
  Nicotinamide D-ribonucleotide <=> NAD+. ATP + Nicotinamide D-ribonucleotide <=> Diphosphate + NAD+ (R00137, EC 2.7.7.18). Catalysed by nicotinate-nucleotide adenylyltransferase: BHK69_29305.
  Nicotinamide D-ribonucleotide <=> Nicotinate D-ribonucleotide. Nicotinamide D-ribonucleotide + H2O <=> Nicotinate D-ribonucleotide + Ammonia (R02322, EC 3.5.1.42). Catalysed by nicotinamide-nucleotide amidase: BHK69_15175, BHK69_19515, BHK69_23750.
  2-Dehydro-3-deoxy-L-rhamnonate <=> 2,4-Diketo-3-deoxy-L-fuconate. 2-Dehydro-3-deoxy-L-rhamnonate + NAD+ <=> 2,4-Diketo-3-deoxy-L-fuconate + NADH + H+ (R11339, EC 1.1.1.401). Catalysed by 2-dehydro-3-deoxy-L-rhamnonate dehydrogenase (NAD+): BHK69_05300, BHK69_29605.
  2,4-Diketo-3-deoxy-L-fuconate <=> (S)-Lactate. 2,4-Diketo-3-deoxy-L-fuconate + H2O <=> (S)-Lactate + Pyruvate (R10691, EC 3.7.1.26). Catalysed by 2,4-didehydro-3-deoxy-L-rhamnonate hydrolase: BHK69_17230.
  Deoxycytidine <=> Deoxyuridine. Deoxycytidine + H2O <=> Deoxyuridine + Ammonia (R02485, EC 3.5.4.5). Catalysed by cytidine deaminase: BHK69_08535.
  Deoxyuridine <=> dUMP. dUMP + H2O <=> Deoxyuridine + Orthophosphate (R02102, EC 3.1.3.5, 3.1.3.89). Catalysed by 5'-nucleotidase: BHK69_27775; 5'-nucleotidase / UDP-sugar diphosphatase: BHK69_01600.
